Flavonoid, isoflavonoid, and polyphenol metabolism in Escherichia coli 174900
Subsystem of AGORA2 Escherichia coli 174900, a genome-scale metabolic model of Escherichia coli 174900, version 2.01. It holds 23 reactions and 22 genes.

1. S-Adenosyl-L-methionine:zymosterol C-methyltransferase (AMZMT)
   S-Adenosyl-L-methionine + zymosterol ⇌ S-Adenosyl-L-homocysteine + Fecosterol + H+  (cytosol)
   Genes: WP_000816232.1 or EC174900_RS16560

2. S-Adenosyl-L-methionine: Cycloartenol Methyltransferase (CARTNLMT)
   S-Adenosyl-L-methionine + Cycloartenol ⇌ 24-Methylenecycloartanol + S-Adenosyl-L-homocysteine + H+  (cytosol)
   Genes: EC174900_RS16560 or WP_000816232.1

3. S-Adenosyl-L-methionine:cytochrome-c-L-lysine N6-methyltransferase (CCLYSMT)
   Protein N6,N6-dimethyl-L-lysine + S-Adenosyl-L-methionine ⇌ Protein N6,N6,N6-trimethyl-L-lysine + S-Adenosyl-L-homocysteine  (cytosol)
   Genes: EC174900_RS13415

4. S-Adenosyl-L-methionine:calmodulin-L-lysine N6-methyltransferase (CLYSMT)
   S-Adenosyl-L-methionine + Calmodulin L-lysine ⇌ S-Adenosyl-L-homocysteine + Calmodulin N6-methyl-L-lysine + H+  (cytosol)
   Genes: EC174900_RS13415

5. S-adenosyl-L-methionine:16-methoxy-2,3-dihydro-3-hydroxytabersonine N-methyltransferase (MDHHTMT)
   16-Methoxy-2,3-dihydro-3-hydroxytabersonine + S-Adenosyl-L-methionine ⇌ S-Adenosyl-L-homocysteine + Deacetoxyvindoline + H+  (cytosol)
   Genes: WP_000805455.1 or EC174900_RS02000

6. S-Adenosyl-L-methionine:5,7,4-trihydroxyflavone 4-O-methyltransferase (SMTHFMT)
   S-Adenosyl-L-methionine + Apigenin ⇌ Acacetin + S-Adenosyl-L-homocysteine + H+  (cytosol)
   Genes: EC174900_RS10360 or WP_000098911.1

7. hydroxycinnamoyl-CoA:anthocyanidin 3,5-diglucoside 5-O-glucoside-6-O-hydroxycinnamoyltransferase (HCCOAHCLT)
   Caffeoyl-CoA + Pelargonidin 3,5-di-beta-D-glucoside ⇌ CoA + H+ + Pelargonidin 3-glucoside 5-caffeoylglucoside  (cytosol)
   Genes: EC174900_RS21455

8. hydroxycinnamoyl-CoA:anthocyanidin 3,5-diglucoside 5-O-glucoside-6-O-hydroxycinnamoyltransferase (HCCOAHCMLT)
   Caffeoyl-CoA + Delphinidin 3,5-diglucoside ⇌ CoA + Delphinidin 3-glucoside 5-caffoyl-glucoside + H+  (cytosol)
   Genes: EC174900_RS21455

9. hydroxycinnamoyl-CoA:anthocyanidin 3,5-diglucoside 5-O-glucoside-6-O-hydroxycinnamoyltransferase (HCCOAHCT)
   4-coumaroyl-CoA(4-) + Pelargonidin 3,5-di-beta-D-glucoside ⇌ Pelargonidin 3-O-beta-D-glucoside 5-O-(6-coumaroyl-beta-D-glucoside) + CoA  (cytosol)
   Genes: EC174900_RS21455

10. hydroxycinnamoyl-CoA:anthocyanidin 3,5-diglucoside 5-O-glucoside-6-O-hydroxycinnamoyltransferase (HCLCOAHCT)
   4-coumaroyl-CoA(4-) + Delphinidin 3,5-diglucoside ⇌ Delphinidin 3-O-beta-D-glucoside 5-O-(6-coumaroyl-beta-D-glucoside) + CoA  (cytosol)
   Genes: EC174900_RS21455

11. hydroxycinnamoyl-CoA:anthocyanidin 3,5-diglucoside 5-O-glucoside-6-O-hydroxycinnamoyltransferase (HCMLCOAHCLT)
   Caffeoyl-CoA + Cyanin ⇌ Cyanidin 3-glucoside 5-caffeoylglucoside + CoA + H+  (cytosol)
   Genes: EC174900_RS21455

12. hydroxycinnamoyl-CoA:anthocyanidin 3,5-diglucoside 5-O-glucoside-6-O-hydroxycinnamoyltransferase (HCMLCOAHCT)
   4-coumaroyl-CoA(4-) + Cyanin ⇌ Cyanidin 3-O-beta-D-glucoside 5-O-(6-coumaroyl-beta-D-glucoside) + CoA  (cytosol)
   Genes: EC174900_RS21455

13. Kievitone-hydrate hydro-lyase (KVTNHHL)
   Kievitone hydrate ⇌ H2O + Kievitone  (cytosol)
   Genes: EC174900_RS08445

14. 4-Methylumbelliferyl-acetate acylhydrolase (MBFRLAAH)
   4-Methylumbelliferyl acetate + H2O ⇌ Acetate + H+ + Hymecromone  (cytosol)
   Genes: EC174900_RS03875 or WP_000801832.1

15. Malonyl-CoA:anthranilate N-malonyltransferase (MCOAMT)
   anthranilate + Malonyl-CoA ⇌ CoA + N-Malonylanthranilate  (cytosol)
   Genes: EC174900_RS02155 or WP_001186650.1

16. (R)-mandelate:NAD+ 2-oxidoreductase (MNDLTOR)
   NAD+ + (R)-Mandelate ⇌ Benzoylformate + H+ + NADH  (cytosol)
   Genes: WP_000799956.1 or EC174900_RS19845 or WP_001289165.1

17. quercetin:oxygen 2,3-oxidoreductase (decyclizing) (QRCTNOR)
   O2 + Quercetin ⇌ 2-Protocatechoylphloroglucinolcarboxylate + carbon monoxide  (cytosol)
   Genes: WP_000639813.1

18. (R)-(+)-Citronellal:NAD+ Oxidoreductase (RCTRNLOR)
   H2O + NAD+ + (R)-(+)-Citronellal ⇌ Citronellate + 2 H+ + NADH  (cytosol)
   Genes: WP_000799956.1 or EC174900_RS19845 or WP_001289165.1

19. (S)-(-)-Citronellal:NAD+ Oxidoreductase (SCTRNLOR)
   H2O + NAD+ + (S)-3,7-Dimethyloct-6-enal ⇌ Citronellate + 2 H+ + NADH  (cytosol)
   Genes: WP_000799956.1 or WP_001289165.1 or EC174900_RS19845

20. thiomorpholine-3-carboxylate:NADP+ 5,6-oxidoreductase (TMCOR)
   NADP+ + Thiomorpholine 3-carboxylate ⇌ 3,4-Dehydrothiomorpholine-3-carboxylate + H+ + NADPH  (cytosol)
   Genes: EC174900_RS06215 or WP_001028096.1

21. thiomorpholine-3-carboxylate:NAD+ 5,6-oxidoreductase (TMRPNCOR)
   NAD+ + Thiomorpholine 3-carboxylate ⇌ 3,4-Dehydrothiomorpholine-3-carboxylate + H+ + NADH  (cytosol)
   Genes: EC174900_RS06215 or WP_001028096.1

22. violaxanthin-neoxanthin isomerase (epoxide-opening) (VXNTHNNI)
   Violaxanthin ⇌ Neoxanthin  (cytosol)
   Genes: EC174900_RS14245 or EC174900_RS01285 or WP_000942337.1

23. violaxanthin-neoxanthin isomerase (epoxide-opening) (VXTHNNXI)
   9-cis-Neoxanthin ⇌ 9-cis-Violaxanthin  (cytosol)
   Genes: WP_000942337.1 or EC174900_RS14245 or EC174900_RS01285

Genes: WP_000816232.1, EC174900_RS16560, EC174900_RS13415, EC174900_RS21455, EC174900_RS08445, EC174900_RS03875, WP_000801832.1, EC174900_RS02155, WP_001186650.1, WP_000805455.1, EC174900_RS02000, WP_000799956.1, EC174900_RS19845, WP_001289165.1, WP_000639813.1, EC174900_RS10360, WP_000098911.1, EC174900_RS06215, WP_001028096.1, EC174900_RS14245, EC174900_RS01285, WP_000942337.1